Cardiolipin Biosynthesis CL(8:0/12:0/12:0/i-18:0) (SMP0227012)

Organism: Homo sapiens
Category: Metabolite Pathway / Metabolic

Summary
Cardiolipin (CL) is an important component of the inner mitochondrial membrane where it constitutes about 20% of the total lipid composition. It is essential for the optimal function of numerous enzymes that are involved in mitochondrial energy metabolism (Wikipedia). Cardiolipin biosynthesis occurs mainly in the mitochondria, but there also exists an alternative synthesis route for CDP-diacylglycerol that takes place in the endoplasmic reticulum. This second route may supplement this pathway. All membrane-localized enzymes are coloured dark green in the image. First, dihydroxyacetone phosphate (or glycerone phosphate) from glycolysis is used by the cytosolic enzyme glycerol-3-phosphate dehydrogenase [NAD(+)] to synthesize sn-glycerol 3-phosphate. Second, the mitochondrial outer membrane enzyme glycerol-3-phosphate acyltransferase esterifies an acyl-group to the sn-1 position of sn-glycerol 3-phosphate to form 1-acyl-sn-glycerol 3-phosphate (lysophosphatidic acid or LPA). Third, the enzyme 1-acyl-sn-glycerol-3-phosphate acyltransferase converts LPA into phosphatidic acid (PA or 1,2-diacyl-sn-glycerol 3-phosphate) by esterifying an acyl-group to the sn-2 position of the glycerol backbone. PA is then transferred to the inner mitochondrial membrane to continue cardiolipin synthesis. Fourth, magnesium-dependent phosphatidate cytidylyltransferase catalyzes the conversion of PA into CDP-diacylglycerol. Fifth, CDP-diacylglycerol--glycerol-3-phosphate 3-phosphatidyltransferase synthesizes phosphatidylglycerophosphate (PGP). Sixth, phosphatidylglycerophosphatase and protein-tyrosine phosphatase dephosphorylates PGP to form phosphatidylglycerol (PG). Last, cardiolipin synthase catalyzes the synthesis of cardiolipin by transferring a phosphatidyl group from a second CDP-diacylglycerol to PG. It requires a divalent metal cation cofactor.

Reactions among these elements
1. Dihydroxyacetone phosphate + NADH => Glycerol 3-phosphate + NAD; catalyst: Glycerol-3-phosphate dehydrogenase [NAD(+)], cytoplasmic (GPD1)
2. Octanoyl-CoA + Glycerol 3-phosphate => Coenzyme A + LysoPA(8:0/0:0); catalyst: Glycerol-3-phosphate acyltransferase (GPAM)
3. LysoPA(8:0/0:0) + Lauroyl-CoA => Coenzyme A + PA(8:0/12:0); catalyst: 1-Acyl-sn-glycerol-3-phosphate acyltransferase epsilon

Proteins
Glycerol-3-phosphate dehydrogenase [NAD(+)], cytoplasmic (GPD1, P21695); 1-Acyl-sn-glycerol-3-phosphate acyltransferase epsilon (AGPAT5, Q9NUQ2); Phosphatidate cytidylyltransferase 2 (CDS2, O95674); CDP-diacylglycerol--glycerol-3-phosphate 3-phosphatidyltransferase, mitochondrial (PGS1, Q32NB8); Phosphatidylglycerophosphatase and protein-tyrosine phosphatase 1 (PTPMT1, Q8WUK0); Cardiolipin synthase (CRLS1, Q9UJA2); Glycerol-3-phosphate acyltransferase

Genes in the diagram
GPAM

Metabolites
Coenzyme A; Cytidine monophosphate; Cytidine triphosphate; Dihydroxyacetone phosphate; Glycerol 3-phosphate; Hydrogen Ion; Lauroyl-CoA; LysoPA(8:0/0:0); NAD; NADH; Octanoyl-CoA; PA(8:0/12:0); PG(16:0/16:0); Phosphate; Pyrophosphate; Water

References
PMID 16678169, PMID 21173190, PMID 22409430, PMID 18238778, PMID 16460752, PMID 24549054, PMID 7772607, PMID 14702039, PMID 17974005